Gut microbiome atlas model msp_0839: Purine metabolism
Organism: [Clostridium] sp. CAG:964 (metagenomic species pangenome msp_0839)
60 reactions.
The model file names no subsystems; reactions are grouped by the subsystem or pathway that their identifiers have in BiGG, VMH, KEGG or MetaCyc, so a group may be only a fragment of its pathway.

1. ATP phosphohydrolase (protein-secreting), EC 3.6.1.3, 3.6.1.5, 3.6.1.8, 3.6.1.15, 3.6.3.1, 3.6.3.2, 3.6.3.3, 3.6.3.4, 3.6.3.5, 3.6.3.6, 3.6.3.7, 3.6.3.8, 3.6.3.9, 3.6.3.10, 3.6.3.11, 3.6.3.12, 3.6.3.14, 3.6.3.15, 3.6.3.16, 3.6.3.17, 3.6.3.18, 3.6.3.19, 3.6.3.20, 3.6.3.21, 3.6.3.22, 3.6.3.23, 3.6.3.24, 3.6.3.25, 3.6.3.26, 3.6.3.27, 3.6.3.28, 3.6.3.29, 3.6.3.30, 3.6.3.31, 3.6.3.32, 3.6.3.33, 3.6.3.34, 3.6.3.35, 3.6.3.36, 3.6.3.37, 3.6.3.38, 3.6.3.39, 3.6.3.40, 3.6.3.41, 3.6.3.42, 3.6.3.43, 3.6.3.44, 3.6.3.46, 3.6.3.47, 3.6.3.48, 3.6.3.49, 3.6.3.50, 3.6.3.51, 3.6.3.52, 3.6.3.53, 3.6.4.1, 3.6.4.2, 3.6.4.3, 3.6.4.4, 3.6.4.5, 3.6.4.6, 3.6.4.7, 3.6.4.8, 3.6.4.9, 3.6.4.10, 3.6.4.11, 3.6.1.-
   H2O + ATP => ADP + Phosphate + H+  (cytosol)

2. ATP pyrophosphate-lyase (cyclizing), EC 4.6.1.1
   ATP => PPi + cAMP  (cytosol)

3. ATP:AMP phosphotransferase, EC 2.7.4.3
   ATP + AMP <=> 2 ADP  (cytosol)

4. AMP phosphoribohydrolase, EC 3.2.2.4
   H2O + AMP <=> ribose-5-phosphate + Adenine  (cytosol)

5. AMP:pyrophosphate phosphoribosyltransferase, EC 2.4.2.7, 2.4.2.8
   PRPP + Adenine => PPi + AMP  (cytosol)

6. Adenine aminohydrolase, EC 3.5.4.2
   H2O + H+ + Adenine => NH3 + HYXN  (cytosol)

7. IMP:pyrophosphate phosphoribosyltransferase, EC 2.4.2.8
   PRPP + HYXN => PPi + IMP  (cytosol)

8. Inosine 5'-monophosphate phosphohydrolase, EC 3.1.3.5, 3.1.3.5
   H2O + IMP => Phosphate + H+ + Inosine  (cytosol)

9. inosine:orthophosphate ribosyltransferase, EC 2.4.2.1, 2.4.2.15
   Phosphate + H+ + Inosine <=> HYXN + Ribose 1-phosphate  (cytosol)

10. Xanthine:NAD+ oxidoreductase, EC 1.17.1.4, 1.1.1.204
   H2O + NAD + HYXN <=> NADH + H+ + XAN  (cytosol)

11. xanthine:NAD+ oxidoreductase, EC 1.17.1.4, 1.1.1.204
   H2O + NAD + XAN => NADH + H+ + Urate  (cytosol)

12. XMP:pyrophosphate phosphoribosyltransferase, EC 2.4.2.22, 2.4.2.8
   PRPP + XAN => PPi + XMP  (cytosol)

13. IMP:NAD+ oxidoreductase, EC 1.1.1.205
   H2O + NAD + IMP <=> NADH + H+ + XMP  (cytosol)

14. Xanthosine-5'-phosphate:ammonia ligase (AMP-forming), EC 6.3.4.1, 6.3.5.2
   ATP + NH3 + XMP <=> PPi + AMP + H+ + GMP  (cytosol)

15. ATP:(d)GMP phosphotransferase, EC 2.7.4.8
   ATP + GMP <=> ADP + GDP  (cytosol)

16. Guanosine 5'-monophosphate phosphohydrolase, EC 3.1.3.5, 3.1.3.5
   H2O + GMP => Phosphate + H+ + Guanosine  (cytosol)

17. guanosine:orthophosphate ribosyltransferase, EC 2.4.2.1, 2.4.2.15
   Phosphate + H+ + Guanosine <=> Guanine + Ribose 1-phosphate  (cytosol)

18. GMP:pyrophosphate phosphoribosyltransferase, EC 2.4.2.7, 2.4.2.8, 2.4.2.22
   PRPP + Guanine => PPi + GMP  (cytosol)

19. Deoxyguanosine:orthophosphate ribosyltransferase, EC 2.4.2.1, 2.4.2.4
   Phosphate + H+ + Deoxyguanosine <=> Guanine + deoxyribose-1-phosphate  (cytosol)

20. Deoxyadenosine:orthophosphate ribosyltransferase, EC 2.4.2.1, 2.4.2.4
   Phosphate + H+ + Deoxyadenosine <=> Adenine + deoxyribose-1-phosphate  (cytosol)

21. Adenosine:orthophosphate ribosyltransferase, EC 2.4.2.1
   Phosphate + H+ + Adenosine <=> Adenine + Ribose 1-phosphate  (cytosol)

22. Xanthosine:orthophosphate ribosyltransferase, EC 2.4.2.1
   Phosphate + H+ + Xanthosine <=> XAN + Ribose 1-phosphate  (cytosol)

23. Deoxyinosine:orthophosphate ribosyltransferase, EC 2.4.2.1, 2.4.2.4
   Phosphate + H+ + Deoxyinosine <=> HYXN + deoxyribose-1-phosphate  (cytosol)

24. Xanthosine-5'-phosphate:L-glutamine amido-ligase (AMP-forming), EC 6.3.5.2
   H2O + ATP + L-Glutamine + XMP => PPi + AMP + L-Glutamate + H+ + GMP  (cytosol)

25. Xanthosine 5'-phosphate phosphohydrolase, EC 3.1.3.5, 3.1.3.5
   H2O + XMP => Phosphate + H+ + Xanthosine  (cytosol)

26. IMP 1,2-hydrolase (decyclizing), EC 3.5.4.10
   H2O + IMP <=> FAICAR  (cytosol)

27. IMP:L-aspartate ligase (GDP-forming), EC 6.3.4.4
   GTP + L-Aspartate + IMP <=> Phosphate + GDP + 2 H+ + Adenylosuccinate  (cytosol)

28. N6-(1,2-Dicarboxyethyl)AMP AMP-lyase, EC 4.3.2.2
   Adenylosuccinate <=> AMP + Fumarate  (cytosol)

29. 1-(5'-Phosphoribosyl)-5-amino-4-(N-succinocarboxamide)-imidazole, EC 4.3.2.2
   SAICAR <=> Fumarate + AICAR  (cytosol)

30. 10-Formyltetrahydrofolate:5'-phosphoribosyl-5-amino-4-, EC 2.1.2.3
   10-Formyltetrahydrofolate + AICAR => Tetrahydrofolate + FAICAR  (cytosol)

31. Adenosine 5'-monophosphate phosphohydrolase, EC 3.1.3.5, 3.1.3.5
   H2O + AMP => Phosphate + H+ + Adenosine  (cytosol)

32. Adenosine aminohydrolase, EC 3.5.4.4
   H2O + H+ + Adenosine => NH3 + Inosine  (cytosol)

33. P1,P4-Bis(5'-adenosyl) tetraphosphate nucleotidohydrolase, EC 3.6.1.17
   H2O + AppppA => ATP + AMP  (cytosol)

34. Guanosine 5'-triphosphate pyrophosphohydrolase, EC 3.6.1.8, 3.6.1.19
   H2O + GTP => PPi + GMP  (cytosol)

35. ATP:GTP 3'-pyrophosphotransferase, EC 2.7.6.5
   ATP + GTP => AMP + Guanosine 5'-triphosphate,3'-diphosphate  (cytosol)

36. GTP:pyruvate O2-phosphotransferase, EC 2.7.1.40
   GDP + Phosphoenolpyruvate => Pyruvate + GTP  (cytosol)

37. GTP pyrophosphate-lyase (cyclizing), EC 4.6.1.1, 4.6.1.2
   GTP => PPi + cGMP  (cytosol)

38. ATP:sulfate adenylyltransferase, EC 2.7.7.4
   ATP + Sulfate + H+ => PPi + APS  (cytosol)

39. ATP:adenylylsulfate 3'-phosphotransferase, EC 2.7.1.25
   ATP + APS => ADP + 3-phosphoadenylylsulfate  (cytosol)

40. Inosine 5'-triphosphate pyrophosphohydrolase, EC 3.6.1.8, 3.6.1.19
   H2O + ITP => PPi + IMP  (cytosol)

41. ADPribose ribophosphohydrolase, EC 3.6.1.13
   H2O + ADPribose => AMP + ribose-5-phosphate  (cytosol)

42. 5-Phosphoribosylamine:pyrophosphate phosphoribosyltransferase, EC 2.4.2.14
   H2O + L-Glutamine + PRPP => PPi + L-Glutamate + 5-Phosphoribosylamine  (cytosol)

43. 5-Phospho-D-ribosylamine:glycine ligase (ADP-forming), EC 6.3.4.13
   ATP + Glycine + 5-Phosphoribosylamine => ADP + Phosphate + H+ + GAR  (cytosol)

44. 10-Formyltetrahydrofolate:5'-phosphoribosylglycinamide, EC 2.1.2.2
   10-Formyltetrahydrofolate + GAR => H+ + Tetrahydrofolate + N-Formyl-GAR  (cytosol)

45. 5'-Phosphoribosylformylglycinamide:L-glutamine amido-ligase, EC 6.3.5.3
   H2O + ATP + L-Glutamine + N-Formyl-GAR => ADP + Phosphate + L-Glutamate + H+ + 5'-Phosphoribosylformylglycinamidine  (cytosol)

46. 2-(Formamido)-N1-(5-phosphoribosyl)acetamidine cyclo-ligase, EC 6.3.3.1
   ATP + 5'-Phosphoribosylformylglycinamidine <=> ADP + Phosphate + H+ + AIR  (cytosol)

47. P1,P4-Bis(5'-nucleosyl)-tetraphosphate nucleotidohydrolase, EC 3.6.1.17
   H2O + GppppG => GTP + GMP  (cytosol)

48. Deoxyadenosine aminohydrolase, EC 3.5.4.4
   H2O + H+ + Deoxyadenosine => NH3 + Deoxyinosine  (cytosol)

49. P1,P4-Bis(5'-nucleosyl)-tetraphosphate nucleotidohydrolase, EC 3.6.1.17
   H2O + XppppX => XMP + XTP  (cytosol)

50. XTP pyrophosphohydrolase, EC 3.6.1.19
   H2O + XTP => PPi + XMP  (cytosol)

51. 2'-Deoxyinosine-5'-triphosphate pyrophosphohydrolase, EC 3.6.1.19
   H2O + dITP => PPi + dIMP  (cytosol)

52. 1-(5'-Phosphoribosyl)-5-amino-4-imidazolecarboxamide:pyrophosphate, EC 2.4.2.7
   PRPP + 5-Amino-4-imidazolecarboxyamide => PPi + AICAR  (cytosol)

53. 1-(5-Phosphoribosyl)-5-amino-4-carboxyimidazole:L-aspartate ligase, EC 6.3.2.6
   ATP + L-Aspartate + 5'-Phosphoribosyl-4-carboxy-5-aminoimidazole => ADP + Phosphate + 2 H+ + SAICAR  (cytosol)

54. 5-carboxyamino-1-(5-phospho-D-ribosyl)imidazole carboxymutase, EC 5.4.99.18
   5'-Phosphoribosyl-4-carboxy-5-aminoimidazole => H+ + 5-phosphoribosyl-5-carboxyaminoimidazole  (cytosol)

55. Ribonucleotide reductase: GTP, EC 1.17.4.2
   GTP + trdrd => H2O + dGTP + trdox  (cytosol)

56. 2'-Deoxyguanosine 5'-triphosphate pyrophosphohydrolase, EC 3.6.1.19
   H2O + dGTP => PPi + dGMP  (cytosol)

57. 2'-Deoxyguanosine 5'-monophosphate phosphohydrolase, EC 3.1.3.5, 3.1.3.5
   H2O + dGMP => Phosphate + H+ + Deoxyguanosine  (cytosol)

58. dGTP triphosphohydrolase, EC 3.1.5.1
   H+ + Deoxyguanosine + Triphosphate => H2O + dGTP  (cytosol)

59. ATP:(d)GMP phosphotransferase, EC 2.7.4.12, 2.7.4.8
   ATP + dGMP <=> ADP + dGDP  (cytosol)

60. dATP:pyruvate O2-phosphotransferase, EC 2.7.1.40
   Phosphoenolpyruvate + dGDP => Pyruvate + dGTP  (cytosol)